Path2Models BMID000000141705: Selenocompound metabolism
Organism: Shewanella baltica (strain OS185)
14 reactions and 20 genes.
The model assigns no subsystems; reactions are grouped by the KEGG pathway of their KEGG reaction, so a group may be only a fragment of its pathway. Arrows are two-way because the pipeline did not curate directions.

1. Hydrogen selenide:NADP+ oxidoreductase (MNXR15372_i), EC 1.8.1.2, 1.8.1.9
   2 H(+) + 3 H2O + 3 NADP(+) + hydrogen selenide <=> 5 H(+) + selenous acid + 3 NADPH  (intracellular)
   Genes: Shew185_2218

2. R09367 (MNXR61124_i)
   H(+) + selenous acid + 4 glutathione <=> glutathione disulfide(2-) + 3 H2O + selenodiglutathione(2-)  (intracellular)

3. ATP:selenide, water phosphotransferase (MNXR4805_i), EC 2.7.9.3
   H2O + ATP + hydrogen selenide <=> H(+) + selenophosphate + AMP + phosphate  (intracellular)
   Genes: Shew185_0173 or MetaCyc_GJ99_177_MONOMER

4. selenophosphate:L-seryl-tRNASec selenium transferase (MNXR55909_i), EC 2.9.1.1
   H(+) + phosphate + L-selenocysteinyl-tRNA(Sec) <=> selenophosphate + L-seryl-tRNA(Sec)  (intracellular)
   Genes: Shew185_0104 or MetaCyc_GJ99_107_MONOMER

5. L-selenocysteine selenide-lyase (L-alanine-forming) (MNXR57189_i), EC 4.4.1.16
   H(+) + L-alanine zwitterion + an oxidized electron acceptor + hydrogen selenide <=> AH2 + L-selenocysteine zwitterion  (intracellular)
   Genes: Shew185_3575 or MetaCyc_GJ99_3695_MONOMER

6. O-phosphorylhomoserine:selenocysteine Se-(3-amino-3-carboxypropyl)transferase (MNXR15849_i), EC 2.5.1.-, 2.5.1.48
   H(+) + O-phosphonato-L-homoserine(2-) + L-selenocysteine zwitterion <=> H(+) + L-selenocystathionine + phosphate  (intracellular)
   Genes: Shew185_0536

7. O4-succinyl-L-homoserine:L-selenocysteine Se-(3-amino-3-carboxypropyl)transferase (MNXR11613_i), EC 2.5.1.48
   H(+) + L-selenocystathionine + succinate(2-) <=> L-selenocysteine zwitterion + O-succinyl-L-homoserinate(1-)  (intracellular)
   Genes: Shew185_0536

8. Selenocystathionine L-homocysteine-lyase (deaminating) (MNXR15847_i), EC 4.4.1.8
   2 H(+) + NH4(+) + pyruvate + selenohomocysteine <=> 2 H(+) + L-selenocystathionine + H2O  (intracellular)
   Genes: Shew185_1825 or MetaCyc_GJ99_1872_MONOMER

9. ATP:selenate adenylyltransferase (MNXR55908_i), EC 2.7.7.4
   2 H(+) + selenic acid + ATP <=> 2 H(+) + diphosphate(3-) + adenosine 5'-phosphoselenate  (intracellular)
   Genes: Shew185_0928 or Shew185_0929 or MetaCyc_GJ99_956_MONOMER or MetaCyc_GJ99_957_MONOMER

10. Selenomethionine:tRNAMet ligase (AMP-forming) (MNXR59708_i), EC 6.1.1.10
   diphosphate(3-) + AMP + Sem-tRNA(Met) <=> L-selenomethionine + ATP + tRNA(Met)  (intracellular)
   Genes: Shew185_2458

11. Selenomethionine methanethiol-lyase (deaminating) (MNXR59707_i), EC 4.4.1.1, 4.4.1.11
   NH4(+) + 2-oxobutanoate + methylselenol <=> L-selenomethionine + H2O  (intracellular)
   Genes: Shew185_1611

12. 5-methyltetrahydropteroyltri-L-glutamate:L-selenohomocysteine Se-methyltransferase (MNXR61122_i), EC 2.1.1.13, 2.1.1.14
   5 H(+) + L-selenomethionine + tetrahydropteroyltri-L-glutamate(4-) <=> 5 H(+) + selenohomocysteine + 5-methyltetrahydropteroyltri-L-glutamate(4-)  (intracellular)
   Genes: Shew185_0973 or Shew185_3141 or Shew185_3640 or MetaCyc_GJ99_3760_MONOMER

13. Se-methyl-L-selenocysteine methaneselenol-lyase (deaminating; pyruvate-forming) (MNXR61123_i), EC 4.4.1.16
   H2O + Se-methyl-L-selenocysteine zwitterion <=> NH4(+) + pyruvate + methylselenol  (intracellular)
   Genes: Shew185_3575

14. methaneselenol:NADP+ oxidoreductase (MNXR61128_i), EC 1.8.1.9
   2 H2O + 2 NADP(+) + methylselenol <=> 2 H(+) + Methylselenic acid + 2 NADPH  (intracellular)
   Genes: Shew185_2218